One subsystem of Faecimonas_sp017886705_corn_gapFilled_adapted (ParkinsonLab/Chicken_microbiome), a genome-scale metabolic model of an organism or community that the file does not name: 33 reactions and 2 genes.

1. Butanoate:CoA ligase (AMP-forming), EC 6.2.1.2, 6.2.1.3
   ATP + CoA + Butyrate => PPi + H+ + AMP + Butyryl-CoA  (cytosol)
   Genes: k141_183_36281_34605 or k141_199_17642_19291

2. Palmitate:CoA ligase (AMP-forming), EC 6.2.1.2, 6.2.1.3
   ATP + CoA + Palmitate => PPi + H+ + AMP + Palmitoyl-CoA  (cytosol)
   Genes: k141_183_36281_34605 or k141_199_17642_19291

3. FACOAL140(ISO), EC 6.2.1.2, 6.2.1.3
   ATP + CoA + fa1 => PPi + AMP + fa1coa  (cytosol)
   Genes: k141_183_36281_34605 or k141_199_17642_19291

4. FACOAL150(anteiso), EC 6.2.1.2, 6.2.1.3
   ATP + CoA + fa4 => PPi + AMP + fa4coa  (cytosol)
   Genes: k141_183_36281_34605 or k141_199_17642_19291

5. FACOAL150(ISO), EC 6.2.1.2, 6.2.1.3
   ATP + CoA + fa3 => PPi + AMP + fa3coa  (cytosol)
   Genes: k141_183_36281_34605 or k141_199_17642_19291

6. FACOAL160(ISO), EC 6.2.1.2, 6.2.1.3
   ATP + CoA + fa6 => PPi + AMP + fa6coa  (cytosol)
   Genes: k141_183_36281_34605 or k141_199_17642_19291

7. FACOAL170(anteiso), EC 6.2.1.2, 6.2.1.3
   ATP + CoA + fa12 => PPi + AMP + fa12coa  (cytosol)
   Genes: k141_183_36281_34605 or k141_199_17642_19291

8. FACOAL170(ISO), EC 6.2.1.2, 6.2.1.3
   ATP + CoA + fa11 => PPi + AMP + fa11coa  (cytosol)
   Genes: k141_183_36281_34605 or k141_199_17642_19291

9. acyl-coenzyme A ligase, EC 6.2.1.2, 6.2.1.3
   ATP + CoA + Myristic acid => PPi + H+ + AMP + Myristoyl-CoA  (cytosol)
   Genes: k141_183_36281_34605 or k141_199_17642_19291

10. fatty-acid-CoA ligase (decanoate transport via vectoral Co-A coupling), EC 6.2.1.2, 6.2.1.3
   ATP [cytosol] + CoA [cytosol] + H+ [extracellular space] + Decanoate [extracellular space] => PPi [cytosol] + 2 H+ [cytosol] + AMP [cytosol] + Decanoyl-CoA [cytosol]
   Genes: k141_183_36281_34605 or k141_199_17642_19291

11. fatty-acid-CoA ligase (dodecanoate transport via vectoral Co-A coupling), EC 6.2.1.2, 6.2.1.3
   ATP [cytosol] + CoA [cytosol] + H+ [extracellular space] + ddca [extracellular space] => PPi [cytosol] + 2 H+ [cytosol] + AMP [cytosol] + Lauroyl-CoA [cytosol]
   Genes: k141_183_36281_34605 or k141_199_17642_19291

12. fatty-acid-CoA ligase (tetradecanoate transport via vectoral Co-A coupling), EC 6.2.1.2, 6.2.1.3
   ATP [cytosol] + CoA [cytosol] + H+ [extracellular space] + Myristic acid [extracellular space] => PPi [cytosol] + 2 H+ [cytosol] + AMP [cytosol] + Myristoyl-CoA [cytosol]
   Genes: k141_183_36281_34605 or k141_199_17642_19291

13. fatty-acid-CoA ligase (tetradecenoate transport via vectoral Co-A coupling), EC 6.2.1.2, 6.2.1.3
   ATP [cytosol] + CoA [cytosol] + H+ [extracellular space] + tetradecenoate [extracellular space] => PPi [cytosol] + H+ [cytosol] + AMP [cytosol] + Tetradecenoyl-CoA [cytosol]
   Genes: k141_183_36281_34605 or k141_199_17642_19291

14. fatty-acid-CoA ligase (hexadecanoate transport via vectoral Co-A coupling), EC 6.2.1.2, 6.2.1.3
   ATP [cytosol] + CoA [cytosol] + H+ [extracellular space] + Palmitate [extracellular space] => PPi [cytosol] + 2 H+ [cytosol] + AMP [cytosol] + Palmitoyl-CoA [cytosol]
   Genes: k141_183_36281_34605 or k141_199_17642_19291

15. fatty-acid-CoA ligase (hexadecenoate transport via vectoral Co-A coupling), EC 6.2.1.2, 6.2.1.3
   ATP [cytosol] + CoA [cytosol] + H+ [extracellular space] + hexadecenoate [extracellular space] => PPi [cytosol] + H+ [cytosol] + AMP [cytosol] + Hexadecenoyl-CoA [cytosol]
   Genes: k141_183_36281_34605 or k141_199_17642_19291

16. fatty-acid-CoA ligase (octadecanoate transport via vectoral Co-A coupling), EC 6.2.1.2, 6.2.1.3
   ATP [cytosol] + CoA [cytosol] + H+ [extracellular space] + ocdca [extracellular space] => PPi [cytosol] + 2 H+ [cytosol] + AMP [cytosol] + strcoa [cytosol]
   Genes: k141_183_36281_34605 or k141_199_17642_19291

17. fatty-acid-CoA ligase (octadecenoate transport via vectoral Co-A coupling), EC 6.2.1.2, 6.2.1.3
   ATP [cytosol] + CoA [cytosol] + H+ [extracellular space] + octadecenoate [extracellular space] => PPi [cytosol] + H+ [cytosol] + AMP [cytosol] + Octadecenoyl-CoA [cytosol]
   Genes: k141_183_36281_34605 or k141_199_17642_19291

18. fatty-acid-CoA ligase (hexanoate transport via vectoral Co-A coupling), EC 6.2.1.2, 6.2.1.3
   ATP [cytosol] + CoA [cytosol] + H+ [extracellular space] + Hexanoate [extracellular space] => PPi [cytosol] + 2 H+ [cytosol] + AMP [cytosol] + Hexanoyl-CoA [cytosol]
   Genes: k141_183_36281_34605 or k141_199_17642_19291

19. fatty-acid-CoA ligase (octanoate transport via vectoral Co-A coupling), EC 6.2.1.2, 6.2.1.3
   ATP [cytosol] + CoA [cytosol] + H+ [extracellular space] + octanoate [extracellular space] => PPi [cytosol] + 2 H+ [cytosol] + AMP [cytosol] + Octanoyl-CoA [cytosol]
   Genes: k141_183_36281_34605 or k141_199_17642_19291

20. octanoyl-CoA ligase, EC 6.2.1.2, 6.2.1.3
   ATP + CoA + octanoate => PPi + H+ + AMP + Octanoyl-CoA  (cytosol)
   Genes: k141_183_36281_34605 or k141_199_17642_19291

21. fatty-acid--CoA ligase (octadecynoate), EC 6.2.1.2, 6.2.1.3
   ATP + CoA + octadecynoate => PPi + AMP + Octadecynoyl-CoA  (cytosol)
   Genes: k141_183_36281_34605 or k141_199_17642_19291

22. acyl-coenzyme A ligase, EC 6.2.1.2, 6.2.1.3
   ATP + CoA + ocdca => PPi + H+ + AMP + strcoa  (cytosol)
   Genes: k141_183_36281_34605 or k141_199_17642_19291

23. acyl-coenzyme A ligase, EC 6.2.1.2, 6.2.1.3
   ATP + CoA + ddca => PPi + H+ + AMP + Lauroyl-CoA  (cytosol)
   Genes: k141_183_36281_34605 or k141_199_17642_19291

24. fatty-acid--CoA ligase (decanoate), peroxisomal, EC 6.2.1.2, 6.2.1.3
   ATP + CoA + Decanoate => PPi + H+ + AMP + Decanoyl-CoA  (cytosol)
   Genes: k141_183_36281_34605 or k141_199_17642_19291

25. fatty-acid--CoA ligase (Iso-C16:1), EC 6.2.1.2, 6.2.1.3
   ATP + CoA + Fatty acid (Iso-C16:1) <=> PPi + H+ + AMP + Iso-C16:1 CoA  (cytosol)
   Genes: k141_183_36281_34605 or k141_199_17642_19291

26. fatty-acid--CoA ligase (anteiso-C17:1), EC 6.2.1.2, 6.2.1.3
   ATP + CoA + Fatty acid (Anteiso-C17:1) <=> PPi + H+ + AMP + Anteiso-C17:1 CoA  (cytosol)
   Genes: k141_183_36281_34605 or k141_199_17642_19291

27. fatty-acid--CoA ligase (Iso-C17:1), EC 6.2.1.2, 6.2.1.3
   ATP + CoA + Fatty acid (Iso-C17:1) <=> PPi + H+ + AMP + Iso-C17:1 CoA  (cytosol)
   Genes: k141_183_36281_34605 or k141_199_17642_19291

28. fatty-acid--CoA ligase (Iso-C14:0), EC 6.2.1.2, 6.2.1.3
   ATP + CoA + fa1 => PPi + AMP + Iso-C14:0 CoA  (cytosol)
   Genes: k141_183_36281_34605 or k141_199_17642_19291

29. fatty-acid--CoA ligase (anteiso-C15:0), EC 6.2.1.2, 6.2.1.3
   ATP + CoA + fa4 => PPi + AMP + Anteiso-C15:0 CoA  (cytosol)
   Genes: k141_183_36281_34605 or k141_199_17642_19291

30. fatty-acid--CoA ligase (Iso-C15:0), EC 6.2.1.2, 6.2.1.3
   ATP + CoA + fa3 => PPi + AMP + Iso-C15:0 CoA  (cytosol)
   Genes: k141_183_36281_34605 or k141_199_17642_19291

31. fatty-acid--CoA ligase (Iso-C16:0), EC 6.2.1.2, 6.2.1.3
   ATP + CoA + fa6 => PPi + AMP + Iso-C16:0 CoA  (cytosol)
   Genes: k141_183_36281_34605 or k141_199_17642_19291

32. fatty-acid--CoA ligase (Iso-C17:0), EC 6.2.1.2, 6.2.1.3
   ATP + CoA + fa11 => PPi + AMP + Iso-C17:0 CoA  (cytosol)
   Genes: k141_183_36281_34605 or k141_199_17642_19291

33. acyl coa transferase (c18:1(c9)), EC 6.2.1.2, 6.2.1.3
   ATP + CoA + Oleate => PPi + H+ + AMP + cis-octadec-9-enoyl-coa  (cytosol)
   Genes: k141_183_36281_34605 or k141_199_17642_19291

Subsystem: oleate beta-oxidation